Pentose phosphate pathway in an organism or community that the file does not name
Subsystem of SRR9206360.asm1 (Gibbons-Lab/2021_microbiome_course_data), a genome-scale metabolic model of an organism or community that the file does not name. It holds 15 reactions and 18 genes.
The model file names no subsystems; reactions are grouped by the subsystem or pathway that their identifiers have in BiGG, VMH, KEGG or MetaCyc, so a group may be only a fragment of its pathway.

1. Glucose 6-phosphate dehydrogenase, EC 1.1.1.363, 1.1.1.49
   D-Glucose 6-phosphate + NADP+ <=> 6-phospho-D-glucono-1,5-lactone + H+ + NADPH  (cytosol)
   Genes: k141_98_346

2. 6-phosphogluconolactonase, EC 3.1.1.31
   6-phospho-D-glucono-1,5-lactone + H2O => 6-Phospho-D-gluconate + H+  (cytosol)
   Genes: k141_29_14 or k141_49_53 or k141_98_345 or k141_98_346

3. 6-phosphogluconate dehydratase, EC 4.2.1.12
   6-Phospho-D-gluconate => 2-Dehydro-3-deoxy-D-gluconate 6-phosphate + H2O  (cytosol)
   Genes: k141_24_144

4. 2-dehydro-3-deoxy-phosphogluconate aldolase, EC 4.1.2.14, 4.1.2.55
   2-Dehydro-3-deoxy-D-gluconate 6-phosphate => Glyceraldehyde 3-phosphate + Pyruvate  (cytosol)
   Genes: k141_75_42

5. Transaldolase, EC 2.2.1.2
   Glyceraldehyde 3-phosphate + Sedoheptulose 7-phosphate <=> D-Erythrose 4-phosphate + D-Fructose 6-phosphate  (cytosol)
   Genes: k141_100_92

6. Sedoheptulose 1,7-bisphosphate D-glyceraldehyde-3-phosphate-lyase, EC 4.1.2.13
   Sedoheptulose 1,7-bisphosphate <=> Dihydroxyacetone phosphate + D-Erythrose 4-phosphate  (cytosol)
   Genes: k141_100_38

7. Transketolase, EC 2.2.1.1
   D-Erythrose 4-phosphate + D-Xylulose 5-phosphate <=> D-Fructose 6-phosphate + Glyceraldehyde 3-phosphate  (cytosol)
   Genes: k141_23_12

8. Transketolase, EC 2.2.1.1
   Alpha-D-Ribose 5-phosphate + D-Xylulose 5-phosphate <=> Glyceraldehyde 3-phosphate + Sedoheptulose 7-phosphate  (cytosol)
   Genes: k141_23_12

9. Phosphofructokinase (s7p), EC 2.7.1.11
   ATP + Sedoheptulose 7-phosphate => ADP + H+ + Sedoheptulose 1,7-bisphosphate  (cytosol)
   Genes: k141_24_128 or k141_50_8 or k141_83_54

10. Sedoheptulose-bisphosphatase, EC 3.1.3.11, 3.1.3.37
   H2O + Sedoheptulose 1,7-bisphosphate => Phosphate + Sedoheptulose 7-phosphate  (cytosol)
   Genes: k141_98_354

11. Phosphogluconate dehydrogenase, EC 1.1.1.351, 1.1.1.44
   6-Phospho-D-gluconate + NADP+ => CO2 + NADPH + D-Ribulose 5-phosphate  (cytosol)
   Genes: k141_98_347

12. Ribulose 5-phosphate 3-epimerase, EC 5.1.3.1
   D-Ribulose 5-phosphate <=> D-Xylulose 5-phosphate  (cytosol)
   Genes: k141_29_172

13. Ribose-5-phosphate isomerase, EC 5.3.1.6
   Alpha-D-Ribose 5-phosphate <=> D-Ribulose 5-phosphate  (cytosol)
   Genes: k141_23_11 or k141_24_88

14. Glucose 6 phosphate isomerase, EC 5.1.3.15, 5.3.1.9
   D-Glucose 6-phosphate <=> Beta D glucose 6 phosphate  (cytosol)
   Genes: k141_83_282

15. Beta-D-Glucose-6-phosphate NADP+ 1-oxoreductase, EC 1.1.1.363, 1.1.1.49
   Beta D glucose 6 phosphate + NADP+ => 6-phospho-D-glucono-1,5-lactone + H+ + NADPH  (cytosol)
   Genes: k141_98_346

Genes: k141_75_42, k141_24_144, k141_100_38, k141_98_346, k141_83_282, k141_98_347, k141_24_128, k141_50_8, k141_83_54, k141_29_14, k141_49_53, k141_98_345, k141_29_172, k141_23_11, k141_24_88, k141_98_354, k141_100_92, k141_23_12